Cardiolipin Biosynthesis CL(10:0/i-15:0/20:0/22:0) (SMP0181474, PW183166)

Organism: Homo sapiens
Category: Metabolite Pathway / Metabolic

Reactions among these elements:
1. Dihydroxyacetone phosphate + NADH => Glycerol 3-phosphate + NAD; catalysed by Glycerol-3-phosphate dehydrogenase [NAD(+)], cytoplasmic (GPD1)
2. Decanoyl-CoA + Glycerol 3-phosphate => Coenzyme A + LysoPA(10:0/0:0); catalysed by Glycerol-3-phosphate acyltransferase (GPAM), glycerol-3-phosphate acyltransferase
3. LysoPA(10:0/0:0) + Isopentadecanoyl-CoA => Coenzyme A + PA(10:0/i-15:0); catalysed by 1-Acyl-sn-glycerol-3-phosphate acyltransferase epsilon

Proteins:
Glycerol-3-phosphate dehydrogenase [NAD(+)], cytoplasmic (GPD1, P21695); 1-Acyl-sn-glycerol-3-phosphate acyltransferase epsilon (AGPAT5, Q9NUQ2); Phosphatidate cytidylyltransferase 2 (CDS2, O95674); CDP-diacylglycerol--glycerol-3-phosphate 3-phosphatidyltransferase, mitochondrial (PGS1, Q32NB8); Phosphatidylglycerophosphatase and protein-tyrosine phosphatase 1 (PTPMT1, Q8WUK0); Cardiolipin synthase (CRLS1, Q9UJA2); Glycerol-3-phosphate acyltransferase

Genes in the diagram:
GPAM

Metabolites:
CDP-DG(20:0/22:0); Coenzyme A; Cytidine monophosphate; Cytidine triphosphate; Decanoyl-CoA; Dihydroxyacetone phosphate; Glycerol 3-phosphate; Hydrogen Ion; Isopentadecanoyl-CoA; LysoPA(10:0/0:0); NAD; NADH; PA(10:0/i-15:0); PG(16:0/16:0); Phosphate; Pyrophosphate; Water

Summary:
Cardiolipin (CL) is an important component of the inner mitochondrial membrane where it constitutes about 20% of the total lipid composition. It is essential for the optimal function of numerous enzymes that are involved in mitochondrial energy metabolism (Wikipedia). Cardiolipin biosynthesis occurs mainly in the mitochondria, but there also exists an alternative synthesis route for CDP-diacylglycerol that takes place in the endoplasmic reticulum. This second route may supplement this pathway. All membrane-localized enzymes are coloured dark green in the image. First, dihydroxyacetone phosphate (or glycerone phosphate) from glycolysis is used by the cytosolic enzyme glycerol-3-phosphate dehydrogenase [NAD(+)] to synthesize sn-glycerol 3-phosphate. Second, the mitochondrial outer membrane enzyme glycerol-3-phosphate acyltransferase esterifies an acyl-group to the sn-1 position of sn-glycerol 3-phosphate to form 1-acyl-sn-glycerol 3-phosphate (lysophosphatidic acid or LPA). Third, the enzyme 1-acyl-sn-glycerol-3-phosphate acyltransferase converts LPA into phosphatidic acid (PA or 1,2-diacyl-sn-glycerol 3-phosphate) by esterifying an acyl-group to the sn-2 position of the glycerol backbone. PA is then transferred to the inner mitochondrial membrane to continue cardiolipin synthesis. Fourth, magnesium-dependent phosphatidate cytidylyltransferase catalyzes the conversion of PA into CDP-diacylglycerol. Fifth, CDP-diacylglycerol--glycerol-3-phosphate 3-phosphatidyltransferase synthesizes phosphatidylglycerophosphate (PGP). Sixth, phosphatidylglycerophosphatase and protein-tyrosine phosphatase dephosphorylates PGP to form phosphatidylglycerol (PG). Last, cardiolipin synthase catalyzes the synthesis of cardiolipin by transferring a phosphatidyl group from a second CDP-diacylglycerol to PG. It requires a divalent metal cation cofactor.

References:
PMID 16678169, PMID 21173190, PMID 22409430, PMID 16460752, PMID 24549054, PMID 7772607, PMID 14702039, PMID 17974005